Mannheimia succiniciproducens MBEL55E (ModelSEED/ProjectNotebooks): Glycerophospholipid metabolism
Organism: [Mannheimia] succiniciproducens MBEL55E
6 reactions and 6 genes.
The model file names no subsystems; reactions are grouped by the subsystem or pathway that their identifiers have in BiGG, VMH, KEGG or MetaCyc, so a group may be only a fragment of its pathway.

1. sn-Glycero-3-phosphocholine glycerophosphohydrolase, EC 3.1.4.2, 3.1.4.46
   H2O + Glycerophosphocholine ⇌ Choline + Glycerol-3-phosphate  (cytosol)
   Genes: peg_1875

2. sn-Glycero-3-phosphoethanolamine glycerophosphohydrolase, EC 3.1.4.2, 3.1.4.46
   H2O + Glycerophosphoethanolamine ⇌ Aminoethanol + Glycerol-3-phosphate  (cytosol)
   Genes: peg_1875

3. sn-Glycerol-3-phosphate:NADP+ 2-oxidoreductase, EC 1.1.1.94
   Glycerol-3-phosphate + NADP ⇌ Glycerone-phosphate + H+ + NADPH  (cytosol)
   Genes: peg_2086

4. sn-Glycerol-3-phosphate:NAD+ 2-oxidoreductase, EC 1.1.1.8, 1.1.1.94
   NAD + Glycerol-3-phosphate ⇌ NADH + Glycerone-phosphate + H+  (cytosol)
   Genes: peg_2086

5. sn-Glycerol-3-phosphate:(acceptor) 2-oxidoreductase, EC 1.1.5.3, 1.1.99.5
   Glycerol-3-phosphate + FAD ⇌ FADH2 + Glycerone-phosphate  (cytosol)
   Genes: peg_1877 and peg_1876 and peg_1878

6. CTP:sn-glycerol-3-phosphate cytidylyltransferase, EC 2.7.7.39
   CTP + Glycerol-3-phosphate ⇌ PPi + CDPglycerol  (cytosol)
   Genes: peg_619